AGORA2 Helicobacter pylori Shi169: Selenoamino acid metabolism
Organism: Helicobacter pylori Shi169
3 reactions and 3 genes.
Reactions are grouped by the subsystem they have in other AGORA2 strains.

- Water + selenomethionine ⇌ 2-Oxobutanoate + Methaneselenol + Ammonium in the cytoplasm. Cystathionine Gamma-Lyase (EC 4.4.1.1), encoded by 1163741.3.104.peg. KEGG R04770.
- ATP + proton + selenate → Adenylylselenate + Diphosphate in the cytoplasm. Selenate Adenylyltransferase (EC 2.7.7.4), encoded by WP_000696084.1.
- Selenohomocysteine + L-serine → Water + Selenocystathionine in the cytoplasm. Selanocystathionine Beta-Synthase (EC 4.2.1.22), encoded by HPSH169_RS00520. MetaNetX MNXR4803.